Cardiolipin Biosynthesis CL(10:0/i-16:0/17:0/i-19:0) (SMP0181674, PW183366)

Organism: Homo sapiens
Category: Metabolic

Summary
Cardiolipin (CL) is an important component of the inner mitochondrial membrane where it constitutes about 20% of the total lipid composition. It is essential for the optimal function of numerous enzymes that are involved in mitochondrial energy metabolism (Wikipedia). Cardiolipin biosynthesis occurs mainly in the mitochondria, but there also exists an alternative synthesis route for CDP-diacylglycerol that takes place in the endoplasmic reticulum. This second route may supplement this pathway. All membrane-localized enzymes are coloured dark green in the image. First, dihydroxyacetone phosphate (or glycerone phosphate) from glycolysis is used by the cytosolic enzyme glycerol-3-phosphate dehydrogenase [NAD(+)] to synthesize sn-glycerol 3-phosphate. Second, the mitochondrial outer membrane enzyme glycerol-3-phosphate acyltransferase esterifies an acyl-group to the sn-1 position of sn-glycerol 3-phosphate to form 1-acyl-sn-glycerol 3-phosphate (lysophosphatidic acid or LPA). Third, the enzyme 1-acyl-sn-glycerol-3-phosphate acyltransferase converts LPA into phosphatidic acid (PA or 1,2-diacyl-sn-glycerol 3-phosphate) by esterifying an acyl-group to the sn-2 position of the glycerol backbone. PA is then transferred to the inner mitochondrial membrane to continue cardiolipin synthesis. Fourth, magnesium-dependent phosphatidate cytidylyltransferase catalyzes the conversion of PA into CDP-diacylglycerol. Fifth, CDP-diacylglycerol--glycerol-3-phosphate 3-phosphatidyltransferase synthesizes phosphatidylglycerophosphate (PGP). Sixth, phosphatidylglycerophosphatase and protein-tyrosine phosphatase dephosphorylates PGP to form phosphatidylglycerol (PG). Last, cardiolipin synthase catalyzes the synthesis of cardiolipin by transferring a phosphatidyl group from a second CDP-diacylglycerol to PG. It requires a divalent metal cation cofactor.

References
PMID 16678169, PMID 21173190, PMID 22409430, PMID 16460752, PMID 24549054, PMID 7772607, PMID 14702039, PMID 17974005